Methylglyoxal Metabolism in Silanimonas lenta DSM 16282
Subsystem of EMBL GEMs Silanimonas lenta DSM 16282, a genome-scale metabolic model of Silanimonas lenta DSM 16282. It holds 4 reactions and 5 genes.
The model file names no subsystems; reactions are grouped by the subsystem or pathway that their identifiers have in BiGG, VMH, KEGG or MetaCyc, so a group may be only a fragment of its pathway.

1. Methylglyoxal synthase (MGSA), EC 4.2.3.3
   Dihydroxyacetone phosphate -> Methylglyoxal + Phosphate  (cytosol)
   Genes: none (spontaneous)

2. Aldose reductase (methylglyoxal) (ALR2), EC 1.1.1.-
   H+ + Methylglyoxal + NADPH -> Acetol + NADP+  (cytosol)
   Genes: WP_028769924.1 or WP_037411764.1

3. Lactoylglutathione lyase (LGTHL), EC 4.4.1.5
   Reduced glutathione + Methylglyoxal -> (R)-S-Lactoylglutathione  (cytosol)
   Genes: WP_028770501.1

4. Hydroxyacylglutathione hydrolase (GLYOX), EC 3.1.2.6
   H2O + (R)-S-Lactoylglutathione -> Reduced glutathione + H+ + D-Lactate  (cytosol)
   Genes: WP_028771187.1 or WP_051282918.1

Genes: WP_028769924.1, WP_037411764.1, WP_028771187.1, WP_051282918.1, WP_028770501.1